Purine metabolism in Carnobacterium maltaromaticum
Subsystem of Carnobacterium_maltaromaticum_A42_bc86__testmultiplegenomes.RAST.fbamodel (TheMEMOLab/SalmonMicrobialGenomeAtlas_SMGA), a genome-scale metabolic model of Carnobacterium maltaromaticum. It holds 75 reactions and 85 genes.
The model file names no subsystems; reactions are grouped by the subsystem or pathway that their identifiers have in BiGG, VMH, KEGG or MetaCyc, so a group may be only a fragment of its pathway.

1. ATP:AMP phosphotransferase, EC 2.7.4.3
   ATP + AMP + H+ <=> 2 ADP  (cytosol_0)
   Genes: Carnobacterium_maltaromaticum_A42_bc86__testmultiplegenomes.RAST.CDS.4284 or Carnobacterium_maltaromaticum_A42_bc86__testmultiplegenomes.RAST.CDS.4283

2. XTP pyrophosphohydrolase, EC 3.6.1.-, 3.6.1.19, 3.6.1.66
   H2O + XTP => PPi + 2 H+ + XMP  (cytosol_0)
   Genes: Carnobacterium_maltaromaticum_A42_bc86__testmultiplegenomes.RAST.CDS.2768

3. Xanthosine-5'-phosphate:L-glutamine amido-ligase (AMP-forming), EC 6.3.5.2
   H2O + ATP + L-Glutamine + XMP => PPi + AMP + L-Glutamate + 3 H+ + GMP  (cytosol_0)
   Genes: Carnobacterium_maltaromaticum_A42_bc86__testmultiplegenomes.RAST.CDS.3605 or Carnobacterium_maltaromaticum_A42_bc86__testmultiplegenomes.RAST.CDS.3605

4. Guanosine 5'-monophosphate phosphohydrolase, EC 3.1.3.5
   H2O + GMP => Phosphate + Guanosine  (cytosol_0)
   Genes: Carnobacterium_maltaromaticum_A42_bc86__testmultiplegenomes.RAST.CDS.4449 or Carnobacterium_maltaromaticum_A42_bc86__testmultiplegenomes.RAST.CDS.236 or Carnobacterium_maltaromaticum_A42_bc86__testmultiplegenomes.RAST.CDS.235 or Carnobacterium_maltaromaticum_A42_bc86__testmultiplegenomes.RAST.CDS.4450 or Carnobacterium_maltaromaticum_A42_bc86__testmultiplegenomes.RAST.CDS.234 or Carnobacterium_maltaromaticum_A42_bc86__testmultiplegenomes.RAST.CDS.237

5. guanosine phosphate alpha D ribosyltransferase, EC 2.4.2.1, 2.4.2.15
   Phosphate + Guanosine <=> Guanine + Ribose 1-phosphate  (cytosol_0)
   Genes: Carnobacterium_maltaromaticum_A42_bc86__testmultiplegenomes.RAST.CDS.1958 or Carnobacterium_maltaromaticum_A42_bc86__testmultiplegenomes.RAST.CDS.3464 or Carnobacterium_maltaromaticum_A42_bc86__testmultiplegenomes.RAST.CDS.2045

6. GMP diphosphate 5 phospho alpha D ribosyltransferase, EC 2.4.2.22, 2.4.2.7, 2.4.2.8
   PRPP + Guanine => PPi + H+ + GMP  (cytosol_0)
   Genes: Carnobacterium_maltaromaticum_A42_bc86__testmultiplegenomes.RAST.CDS.635 or Carnobacterium_maltaromaticum_A42_bc86__testmultiplegenomes.RAST.CDS.636 or Carnobacterium_maltaromaticum_A42_bc86__testmultiplegenomes.RAST.CDS.77

7. ATP GMP phosphotransferase, EC 2.7.4.8
   ATP + H+ + GMP <=> ADP + GDP  (cytosol_0)
   Genes: Carnobacterium_maltaromaticum_A42_bc86__testmultiplegenomes.RAST.CDS.1867

8. Deoxyguanosine:orthophosphate ribosyltransferase, EC 2.4.2.1, 2.4.2.4
   Phosphate + Deoxyguanosine <=> Guanine + deoxyribose-1-phosphate  (cytosol_0)
   Genes: Carnobacterium_maltaromaticum_A42_bc86__testmultiplegenomes.RAST.CDS.2045 or Carnobacterium_maltaromaticum_A42_bc86__testmultiplegenomes.RAST.CDS.3464 or Carnobacterium_maltaromaticum_A42_bc86__testmultiplegenomes.RAST.CDS.1958

9. Guanosine ribohydrolase, EC 3.2.2.1, 3.2.2.8
   H2O + Guanosine <=> D-Ribose + Guanine  (cytosol_0)
   Genes: Carnobacterium_maltaromaticum_A42_bc86__testmultiplegenomes.RAST.CDS.1658 or Carnobacterium_maltaromaticum_A42_bc86__testmultiplegenomes.RAST.CDS.1657

10. Adenosine ribohydrolase, EC 3.2.2.1, 3.2.2.7, 3.2.2.8
   H2O + Adenosine <=> D-Ribose + Adenine  (cytosol_0)
   Genes: Carnobacterium_maltaromaticum_A42_bc86__testmultiplegenomes.RAST.CDS.1657 or Carnobacterium_maltaromaticum_A42_bc86__testmultiplegenomes.RAST.CDS.1658

11. Xanthosine ribohydrolase, EC 3.2.2.1, 3.2.2.8
   H2O + Xanthosine <=> D-Ribose + XAN  (cytosol_0)
   Genes: Carnobacterium_maltaromaticum_A42_bc86__testmultiplegenomes.RAST.CDS.1657 or Carnobacterium_maltaromaticum_A42_bc86__testmultiplegenomes.RAST.CDS.1658

12. Inosine ribohydrolase, EC 3.2.2.1, 3.2.2.2, 3.2.2.8
   H2O + Inosine <=> D-Ribose + HYXN  (cytosol_0)
   Genes: Carnobacterium_maltaromaticum_A42_bc86__testmultiplegenomes.RAST.CDS.1657 or Carnobacterium_maltaromaticum_A42_bc86__testmultiplegenomes.RAST.CDS.1658

13. IMP diphosphate phospho D ribosyltransferase, EC 2.4.2.8
   PRPP + HYXN => PPi + H+ + IMP  (cytosol_0)
   Genes: Carnobacterium_maltaromaticum_A42_bc86__testmultiplegenomes.RAST.CDS.77 or Carnobacterium_maltaromaticum_A42_bc86__testmultiplegenomes.RAST.CDS.636 or Carnobacterium_maltaromaticum_A42_bc86__testmultiplegenomes.RAST.CDS.635

14. IMP:L-aspartate ligase (GDP-forming), EC 6.3.4.4
   GTP + L-Aspartate + IMP => Phosphate + GDP + 2 H+ + Adenylosuccinate  (cytosol_0)
   Genes: Carnobacterium_maltaromaticum_A42_bc86__testmultiplegenomes.RAST.CDS.35 or Carnobacterium_maltaromaticum_A42_bc86__testmultiplegenomes.RAST.CDS.34 or Carnobacterium_maltaromaticum_A42_bc86__testmultiplegenomes.RAST.CDS.33

15. N6 1 2 dicarboxyethylAMP AMP lyase fumarate forming, EC 4.3.2.2
   Adenylosuccinate <=> AMP + Fumarate  (cytosol_0)
   Genes: Carnobacterium_maltaromaticum_A42_bc86__testmultiplegenomes.RAST.CDS.1129 or Carnobacterium_maltaromaticum_A42_bc86__testmultiplegenomes.RAST.CDS.1129

16. 1 5 Phosphoribosyl 5 amino 4 N succinocarboxamide imidazole AMP lyase, EC 4.3.2.2
   SAICAR <=> H+ + Fumarate + AICAR  (cytosol_0)
   Genes: Carnobacterium_maltaromaticum_A42_bc86__testmultiplegenomes.RAST.CDS.1129

17. 1 5 Phosphoribosyl 5 amino 4 imidazolecarboxamide pyrophosphate phosphoribosyltransferase, EC 2.4.2.7
   PPi + H+ + AICAR <=> PRPP + 5-Amino-4-imidazolecarboxyamide  (cytosol_0)
   Genes: Carnobacterium_maltaromaticum_A42_bc86__testmultiplegenomes.RAST.CDS.2468

18. AMP diphosphate phospho D ribosyltransferase, EC 2.4.2.7, 2.4.2.8
   PRPP + Adenine => PPi + AMP + H+  (cytosol_0)
   Genes: Carnobacterium_maltaromaticum_A42_bc86__testmultiplegenomes.RAST.CDS.2468

19. 5 phosphoribosylamine diphosphate phospho alpha D ribosyltransferase glutamate amidating, EC 2.4.2.14
   H2O + L-Glutamine + PRPP => PPi + L-Glutamate + H+ + 5-Phosphoribosylamine  (cytosol_0)
   Genes: Carnobacterium_maltaromaticum_A42_bc86__testmultiplegenomes.RAST.CDS.3198

20. 5-Phospho-D-ribosylamine:glycine ligase (ADP-forming), EC 6.3.4.13
   ATP + Glycine + 5-Phosphoribosylamine => ADP + Phosphate + H+ + GAR  (cytosol_0)
   Genes: Carnobacterium_maltaromaticum_A42_bc86__testmultiplegenomes.RAST.CDS.3192

21. 10 Formyltetrahydrofolate 5 phosphoribosylglycinamide formyltransferase, EC 2.1.2.2
   10-Formyltetrahydrofolate + GAR <=> H+ + Tetrahydrofolate + N-Formyl-GAR  (cytosol_0)
   Genes: Carnobacterium_maltaromaticum_A42_bc86__testmultiplegenomes.RAST.CDS.3196

22. 10 Formyltetrahydrofolate 5 phosphoribosyl 5 amino 4 imidazolecarboxamide formyltransferase, EC 2.1.2.3
   10-Formyltetrahydrofolate + AICAR <=> Tetrahydrofolate + FAICAR  (cytosol_0)
   Genes: Carnobacterium_maltaromaticum_A42_bc86__testmultiplegenomes.RAST.CDS.3194 or Carnobacterium_maltaromaticum_A42_bc86__testmultiplegenomes.RAST.CDS.3195 or Carnobacterium_maltaromaticum_A42_bc86__testmultiplegenomes.RAST.CDS.3193

23. IMP 1,2-hydrolase (decyclizing), EC 2.1.2.3, 3.5.4.10
   H2O + IMP <=> FAICAR  (cytosol_0)
   Genes: Carnobacterium_maltaromaticum_A42_bc86__testmultiplegenomes.RAST.CDS.3194 or Carnobacterium_maltaromaticum_A42_bc86__testmultiplegenomes.RAST.CDS.3193 or Carnobacterium_maltaromaticum_A42_bc86__testmultiplegenomes.RAST.CDS.3195

24. 5 Phosphoribosylformylglycinamide L glutamine amido ligase ADP forming, EC 6.3.5.3
   H2O + ATP + L-Glutamine + N-Formyl-GAR => ADP + Phosphate + L-Glutamate + H+ + 5'-Phosphoribosylformylglycinamidine  (cytosol_0)
   Genes: Carnobacterium_maltaromaticum_A42_bc86__testmultiplegenomes.RAST.CDS.3201 and Carnobacterium_maltaromaticum_A42_bc86__testmultiplegenomes.RAST.CDS.3202 and (Carnobacterium_maltaromaticum_A42_bc86__testmultiplegenomes.RAST.CDS.3200 or Carnobacterium_maltaromaticum_A42_bc86__testmultiplegenomes.RAST.CDS.3199)

25. 2 Formamido N1 5 phosphoribosylacetamidine cyclo ligase ADP forming, EC 6.3.3.1
   ATP + 5'-Phosphoribosylformylglycinamidine => ADP + Phosphate + H+ + AIR  (cytosol_0)
   Genes: Carnobacterium_maltaromaticum_A42_bc86__testmultiplegenomes.RAST.CDS.3197

26. 5 amino 1 5 phospho D ribosylimidazole carbon dioxide ligase ADP forming, EC 6.3.4.18
   ATP + H2CO3 + AIR => ADP + Phosphate + H+ + 5-phosphoribosyl-5-carboxyaminoimidazole  (cytosol_0)
   Genes: Carnobacterium_maltaromaticum_A42_bc86__testmultiplegenomes.RAST.CDS.1127 or Carnobacterium_maltaromaticum_A42_bc86__testmultiplegenomes.RAST.CDS.1128

27. 5-carboxyamino-1-(5-phospho-D-ribosyl)imidazole carboxymutase, EC 5.4.99.18
   5-phosphoribosyl-5-carboxyaminoimidazole <=> 5'-Phosphoribosyl-4-carboxy-5-aminoimidazole  (cytosol_0)
   Genes: Carnobacterium_maltaromaticum_A42_bc86__testmultiplegenomes.RAST.CDS.1126

28. 1 5 Phosphoribosyl 5 amino 4 carboxyimidazole L aspartate ligase ADP forming, EC 6.3.2.6
   ATP + L-Aspartate + 5'-Phosphoribosyl-4-carboxy-5-aminoimidazole => ADP + Phosphate + H+ + SAICAR  (cytosol_0)
   Genes: Carnobacterium_maltaromaticum_A42_bc86__testmultiplegenomes.RAST.CDS.3203

29. XMP:pyrophosphate phosphoribosyltransferase, EC 2.4.2.22, 2.4.2.8
   PRPP + XAN => PPi + H+ + XMP  (cytosol_0)
   Genes: Carnobacterium_maltaromaticum_A42_bc86__testmultiplegenomes.RAST.CDS.1121

30. Xanthosine 5'-phosphate phosphohydrolase, EC 3.1.3.5
   H2O + XMP => Phosphate + Xanthosine  (cytosol_0)
   Genes: Carnobacterium_maltaromaticum_A42_bc86__testmultiplegenomes.RAST.CDS.234 or Carnobacterium_maltaromaticum_A42_bc86__testmultiplegenomes.RAST.CDS.237 or Carnobacterium_maltaromaticum_A42_bc86__testmultiplegenomes.RAST.CDS.236 or Carnobacterium_maltaromaticum_A42_bc86__testmultiplegenomes.RAST.CDS.4449 or Carnobacterium_maltaromaticum_A42_bc86__testmultiplegenomes.RAST.CDS.235 or Carnobacterium_maltaromaticum_A42_bc86__testmultiplegenomes.RAST.CDS.4450

31. Xanthosine:orthophosphate ribosyltransferase, EC 2.4.2.-, 2.4.2.1
   Phosphate + Xanthosine <=> XAN + Ribose 1-phosphate  (cytosol_0)
   Genes: Carnobacterium_maltaromaticum_A42_bc86__testmultiplegenomes.RAST.CDS.3464 or Carnobacterium_maltaromaticum_A42_bc86__testmultiplegenomes.RAST.CDS.1958 or Carnobacterium_maltaromaticum_A42_bc86__testmultiplegenomes.RAST.CDS.2045

32. inosine phosphate alpha D ribosyltransferase, EC 2.4.2.1, 2.4.2.15
   Phosphate + Inosine <=> HYXN + Ribose 1-phosphate  (cytosol_0)
   Genes: Carnobacterium_maltaromaticum_A42_bc86__testmultiplegenomes.RAST.CDS.2045 or Carnobacterium_maltaromaticum_A42_bc86__testmultiplegenomes.RAST.CDS.3464 or Carnobacterium_maltaromaticum_A42_bc86__testmultiplegenomes.RAST.CDS.1958

33. Deoxyinosine:orthophosphate ribosyltransferase, EC 2.4.2.1, 2.4.2.4
   Phosphate + Deoxyinosine <=> HYXN + deoxyribose-1-phosphate  (cytosol_0)
   Genes: Carnobacterium_maltaromaticum_A42_bc86__testmultiplegenomes.RAST.CDS.1958 or Carnobacterium_maltaromaticum_A42_bc86__testmultiplegenomes.RAST.CDS.3464 or Carnobacterium_maltaromaticum_A42_bc86__testmultiplegenomes.RAST.CDS.2045

34. Deoxyadenosine:orthophosphate ribosyltransferase, EC 2.4.2.1
   Phosphate + Deoxyadenosine <=> Adenine + deoxyribose-1-phosphate  (cytosol_0)
   Genes: Carnobacterium_maltaromaticum_A42_bc86__testmultiplegenomes.RAST.CDS.3464 or Carnobacterium_maltaromaticum_A42_bc86__testmultiplegenomes.RAST.CDS.1958 or Carnobacterium_maltaromaticum_A42_bc86__testmultiplegenomes.RAST.CDS.2045

35. Adenine aminohydrolase, EC 3.5.4.2
   H2O + H+ + Adenine => NH3 + HYXN  (cytosol_0)
   Genes: Carnobacterium_maltaromaticum_A42_bc86__testmultiplegenomes.RAST.CDS.4405 or Carnobacterium_maltaromaticum_A42_bc86__testmultiplegenomes.RAST.CDS.4404

36. Adenosine phosphate alpha D ribosyltransferase, EC 2.4.2.1
   Phosphate + Adenosine <=> Adenine + Ribose 1-phosphate  (cytosol_0)
   Genes: Carnobacterium_maltaromaticum_A42_bc86__testmultiplegenomes.RAST.CDS.2045 or Carnobacterium_maltaromaticum_A42_bc86__testmultiplegenomes.RAST.CDS.3464 or Carnobacterium_maltaromaticum_A42_bc86__testmultiplegenomes.RAST.CDS.1958

37. IMP:NAD+ oxidoreductase, EC 1.1.1.205
   H2O + NAD + IMP <=> NADH + H+ + XMP  (cytosol_0)
   Genes: Carnobacterium_maltaromaticum_A42_bc86__testmultiplegenomes.RAST.CDS.250 or Carnobacterium_maltaromaticum_A42_bc86__testmultiplegenomes.RAST.CDS.251

38. Inosine 5'-monophosphate phosphohydrolase, EC 3.1.3.5, 3.1.3.99
   H2O + IMP => Phosphate + Inosine  (cytosol_0)
   Genes: Carnobacterium_maltaromaticum_A42_bc86__testmultiplegenomes.RAST.CDS.236 or Carnobacterium_maltaromaticum_A42_bc86__testmultiplegenomes.RAST.CDS.4449 or Carnobacterium_maltaromaticum_A42_bc86__testmultiplegenomes.RAST.CDS.4450 or Carnobacterium_maltaromaticum_A42_bc86__testmultiplegenomes.RAST.CDS.235 or Carnobacterium_maltaromaticum_A42_bc86__testmultiplegenomes.RAST.CDS.234 or Carnobacterium_maltaromaticum_A42_bc86__testmultiplegenomes.RAST.CDS.237

39. guanosine 3 5 bisdiphosphate 3 diphosphohydrolase, EC 3.1.7.2
   H2O + Guanosine 3',5'-bis(diphosphate) => PPi + GDP  (cytosol_0)
   Genes: Carnobacterium_maltaromaticum_A42_bc86__testmultiplegenomes.RAST.CDS.2282 or Carnobacterium_maltaromaticum_A42_bc86__testmultiplegenomes.RAST.CDS.2280 or Carnobacterium_maltaromaticum_A42_bc86__testmultiplegenomes.RAST.CDS.2281

40. Inosine 5'-triphosphate pyrophosphohydrolase, EC 3.6.1.-, 3.6.1.19, 3.6.1.8
   H2O + ITP => PPi + 2 H+ + IMP  (cytosol_0)
   Genes: Carnobacterium_maltaromaticum_A42_bc86__testmultiplegenomes.RAST.CDS.2768

41. 2 Deoxyguanosine 5 triphosphate oxydized thioredoxin 2 oxidoreductase, EC 1.17.4.2
   GTP + trdrd => H2O + dGTP + trdox  (cytosol_0)
   Genes: Carnobacterium_maltaromaticum_A42_bc86__testmultiplegenomes.RAST.CDS.1489

42. dGTP pyruvate 2 O phosphotransferase, EC 2.7.1.40
   Pyruvate + dGTP <=> Phosphoenolpyruvate + H+ + dGDP  (cytosol_0)
   Genes: Carnobacterium_maltaromaticum_A42_bc86__testmultiplegenomes.RAST.CDS.1950 or Carnobacterium_maltaromaticum_A42_bc86__testmultiplegenomes.RAST.CDS.1951 or Carnobacterium_maltaromaticum_A42_bc86__testmultiplegenomes.RAST.CDS.1949

43. dATP pyruvate 2 O phosphotransferase, EC 2.7.1.40
   Pyruvate + dATP <=> Phosphoenolpyruvate + H+ + dADP  (cytosol_0)
   Genes: Carnobacterium_maltaromaticum_A42_bc86__testmultiplegenomes.RAST.CDS.1950 or Carnobacterium_maltaromaticum_A42_bc86__testmultiplegenomes.RAST.CDS.1951 or Carnobacterium_maltaromaticum_A42_bc86__testmultiplegenomes.RAST.CDS.1949

44. ATP dAMP phosphotransferase, EC 2.7.4.11, 2.7.4.3
   ATP + H+ + dAMP <=> ADP + dADP  (cytosol_0)
   Genes: Carnobacterium_maltaromaticum_A42_bc86__testmultiplegenomes.RAST.CDS.4283 or Carnobacterium_maltaromaticum_A42_bc86__testmultiplegenomes.RAST.CDS.4284

45. ATP:(d)GMP phosphotransferase, EC 2.7.4.12, 2.7.4.8
   ATP + H+ + dGMP <=> ADP + dGDP  (cytosol_0)
   Genes: Carnobacterium_maltaromaticum_A42_bc86__testmultiplegenomes.RAST.CDS.1867

46. dGTP triphosphohydrolase, EC 3.1.5.1
   H2O + dGTP <=> Deoxyguanosine + Triphosphate  (cytosol_0)
   Genes: Carnobacterium_maltaromaticum_A42_bc86__testmultiplegenomes.RAST.CDS.1367 or Carnobacterium_maltaromaticum_A42_bc86__testmultiplegenomes.RAST.CDS.3526

47. ATP:deoxyguanosine 5'-phosphotransferase, EC 2.7.1.113
   ATP + Deoxyguanosine => ADP + H+ + dGMP  (cytosol_0)
   Genes: Carnobacterium_maltaromaticum_A42_bc86__testmultiplegenomes.RAST.CDS.3116 and Carnobacterium_maltaromaticum_A42_bc86__testmultiplegenomes.RAST.CDS.3116

48. 2'-Deoxyguanosine 5'-monophosphate phosphohydrolase, EC 3.1.3.5
   H2O + dGMP => Phosphate + Deoxyguanosine  (cytosol_0)
   Genes: (Carnobacterium_maltaromaticum_A42_bc86__testmultiplegenomes.RAST.CDS.234 or Carnobacterium_maltaromaticum_A42_bc86__testmultiplegenomes.RAST.CDS.237 or Carnobacterium_maltaromaticum_A42_bc86__testmultiplegenomes.RAST.CDS.236 or Carnobacterium_maltaromaticum_A42_bc86__testmultiplegenomes.RAST.CDS.4449 or Carnobacterium_maltaromaticum_A42_bc86__testmultiplegenomes.RAST.CDS.4450 or Carnobacterium_maltaromaticum_A42_bc86__testmultiplegenomes.RAST.CDS.235) or (Carnobacterium_maltaromaticum_A42_bc86__testmultiplegenomes.RAST.CDS.3328 or Carnobacterium_maltaromaticum_A42_bc86__testmultiplegenomes.RAST.CDS.3327)

49. 2 Deoxyguanosine 5 triphosphate diphosphohydrolase, EC 3.6.1.-, 3.6.1.19
   H2O + dGTP => PPi + 2 H+ + dGMP  (cytosol_0)
   Genes: Carnobacterium_maltaromaticum_A42_bc86__testmultiplegenomes.RAST.CDS.630

50. rxn04457
   5-Hydroxy-2-oxo-4-ureido-2,5-dihydro-1H-imidazole-5-carboxylate => CO2 + (R)-Allantoin  (cytosol_0)
   Genes: unknown gene

51. Adenosine 5'-monophosphate phosphohydrolase, EC 3.1.3.5
   H2O + AMP => Phosphate + Adenosine  (cytosol_0)
   Genes: Carnobacterium_maltaromaticum_A42_bc86__testmultiplegenomes.RAST.CDS.234 or Carnobacterium_maltaromaticum_A42_bc86__testmultiplegenomes.RAST.CDS.237 or Carnobacterium_maltaromaticum_A42_bc86__testmultiplegenomes.RAST.CDS.236 or Carnobacterium_maltaromaticum_A42_bc86__testmultiplegenomes.RAST.CDS.4449 or Carnobacterium_maltaromaticum_A42_bc86__testmultiplegenomes.RAST.CDS.4450 or Carnobacterium_maltaromaticum_A42_bc86__testmultiplegenomes.RAST.CDS.235

52. Adenosine aminohydrolase, EC 3.5.4.4
   H2O + H+ + Adenosine => NH3 + Inosine  (cytosol_0)
   Genes: Carnobacterium_maltaromaticum_A42_bc86__testmultiplegenomes.RAST.CDS.415 or Carnobacterium_maltaromaticum_A42_bc86__testmultiplegenomes.RAST.CDS.414

53. ADPribose ribophosphohydrolase, EC 3.6.1.-, 3.6.1.13, 3.6.1.21
   H2O + ADPribose => AMP + 2 H+ + ribose-5-phosphate  (cytosol_0)
   Genes: Carnobacterium_maltaromaticum_A42_bc86__testmultiplegenomes.RAST.CDS.1559

54. 2 Deoxyadenosine 5 diphosphate oxidized thioredoxin 2 oxidoreductase, EC 1.17.4.1
   ADP + trdrd => H2O + dADP + trdox  (cytosol_0)
   Genes: Carnobacterium_maltaromaticum_A42_bc86__testmultiplegenomes.RAST.CDS.4219 and (Carnobacterium_maltaromaticum_A42_bc86__testmultiplegenomes.RAST.CDS.4221 or Carnobacterium_maltaromaticum_A42_bc86__testmultiplegenomes.RAST.CDS.4220) and Carnobacterium_maltaromaticum_A42_bc86__testmultiplegenomes.RAST.CDS.4222

55. GTP pyruvate 2 O phosphotransferase, EC 2.7.1.40
   Pyruvate + GTP => GDP + Phosphoenolpyruvate + H+  (cytosol_0)
   Genes: Carnobacterium_maltaromaticum_A42_bc86__testmultiplegenomes.RAST.CDS.1949 or Carnobacterium_maltaromaticum_A42_bc86__testmultiplegenomes.RAST.CDS.1951 or Carnobacterium_maltaromaticum_A42_bc86__testmultiplegenomes.RAST.CDS.1950

56. ATP GTP 3 diphosphotransferase, EC 2.7.6.5
   ATP + GTP => AMP + 2 H+ + Guanosine 5'-triphosphate,3'-diphosphate  (cytosol_0)
   Genes: (Carnobacterium_maltaromaticum_A42_bc86__testmultiplegenomes.RAST.CDS.2280 or Carnobacterium_maltaromaticum_A42_bc86__testmultiplegenomes.RAST.CDS.2281 or Carnobacterium_maltaromaticum_A42_bc86__testmultiplegenomes.RAST.CDS.2282) or (Carnobacterium_maltaromaticum_A42_bc86__testmultiplegenomes.RAST.CDS.2977 or Carnobacterium_maltaromaticum_A42_bc86__testmultiplegenomes.RAST.CDS.2976)

57. ATP diphosphate lyase cyclizing 3 5 cyclic AMP forming, EC 4.6.1.1
   ATP => PPi + H+ + cAMP  (cytosol_0)
   Genes: Carnobacterium_maltaromaticum_A42_bc86__testmultiplegenomes.RAST.CDS.2978

58. 2',3'-Cyclic AMP 3'-nucleotidohydrolase, EC 3.1.4.16
   H2O + 2',3'-Cyclic AMP => H+ + 3'-AMP  (cytosol_0)
   Genes: Carnobacterium_maltaromaticum_A42_bc86__testmultiplegenomes.RAST.CDS.699 or Carnobacterium_maltaromaticum_A42_bc86__testmultiplegenomes.RAST.CDS.2852

59. 2',3'-Cyclic GMP 3'-nucleotidohydrolase, EC 3.1.4.16
   H2O + 2',3'-Cyclic GMP => H+ + Gp  (cytosol_0)
   Genes: Carnobacterium_maltaromaticum_A42_bc86__testmultiplegenomes.RAST.CDS.2852 or Carnobacterium_maltaromaticum_A42_bc86__testmultiplegenomes.RAST.CDS.699

60. GTP phosphohydrolase (vesicle-releasing), EC 3.6.1.15, 3.6.1.5, 3.6.5.1
   H2O + GTP => Phosphate + GDP + H+  (cytosol_0)
   Genes: Carnobacterium_maltaromaticum_A42_bc86__testmultiplegenomes.RAST.CDS.1880

61. GTP diphosphohydrolase diphosphate forming, EC 3.6.1.19, 3.6.1.8
   H2O + GTP => PPi + 2 H+ + GMP  (cytosol_0)
   Genes: Carnobacterium_maltaromaticum_A42_bc86__testmultiplegenomes.RAST.CDS.630

62. 2 Deoxyguanosine 5 diphosphate oxidized thioredoxin 2 oxidoreductase, EC 1.17.4.1
   GDP + trdrd => H2O + dGDP + trdox  (cytosol_0)
   Genes: ((Carnobacterium_maltaromaticum_A42_bc86__testmultiplegenomes.RAST.CDS.4220 or Carnobacterium_maltaromaticum_A42_bc86__testmultiplegenomes.RAST.CDS.4221) and Carnobacterium_maltaromaticum_A42_bc86__testmultiplegenomes.RAST.CDS.4219 and Carnobacterium_maltaromaticum_A42_bc86__testmultiplegenomes.RAST.CDS.4222) or (Carnobacterium_maltaromaticum_A42_bc86__testmultiplegenomes.RAST.CDS.2990 or Carnobacterium_maltaromaticum_A42_bc86__testmultiplegenomes.RAST.CDS.2791)

63. ATP:carbamate phosphotransferase, EC 2.7.2.2
   ATP + CO2 + NH3 <=> ADP + 2 H+ + Carbamoylphosphate  (cytosol_0)
   Genes: Carnobacterium_maltaromaticum_A42_bc86__testmultiplegenomes.RAST.CDS.2183 or Carnobacterium_maltaromaticum_A42_bc86__testmultiplegenomes.RAST.CDS.2184 or Carnobacterium_maltaromaticum_A42_bc86__testmultiplegenomes.RAST.CDS.353 or Carnobacterium_maltaromaticum_A42_bc86__testmultiplegenomes.RAST.CDS.352

64. ATP diphosphohydrolase diphosphate forming, EC 3.6.1.8
   H2O + ATP => PPi + AMP + 2 H+  (cytosol_0)
   Genes: Carnobacterium_maltaromaticum_A42_bc86__testmultiplegenomes.RAST.CDS.630

65. 2'-Deoxyinosine-5'-triphosphate pyrophosphohydrolase, EC 3.6.1.-, 3.6.1.19
   H2O + dITP => PPi + 2 H+ + dIMP  (cytosol_0)
   Genes: Carnobacterium_maltaromaticum_A42_bc86__testmultiplegenomes.RAST.CDS.2768

66. 2 Deoxyadenosine 5 triphosphate oxydized thioredoxin 2 oxidoreductase, EC 1.17.4.2
   ATP + trdrd => H2O + dATP + trdox  (cytosol_0)
   Genes: Carnobacterium_maltaromaticum_A42_bc86__testmultiplegenomes.RAST.CDS.1489

67. (S)(+)-Allantoin amidohydrolase, EC 3.5.2.5
   H2O + (S)-(+)-allantoin => H+ + Allantoate  (cytosol_0)
   Genes: Carnobacterium_maltaromaticum_A42_bc86__testmultiplegenomes.RAST.CDS.245 or Carnobacterium_maltaromaticum_A42_bc86__testmultiplegenomes.RAST.CDS.244 or Carnobacterium_maltaromaticum_A42_bc86__testmultiplegenomes.RAST.CDS.246

68. allantoate amidinohydrolase (decarboxylating), EC 3.5.3.9
   H2O + 2 H+ + Allantoate => CO2 + NH3 + Ureidoglycine  (cytosol_0)
   Genes: Carnobacterium_maltaromaticum_A42_bc86__testmultiplegenomes.RAST.CDS.2199

69. Ureidoglycine aminohydrolase, EC 3.5.3.-, 3.5.3.26
   H2O + Ureidoglycine <=> NH3 + Ureidoglycolate  (cytosol_0)
   Genes: Carnobacterium_maltaromaticum_A42_bc86__testmultiplegenomes.RAST.CDS.2199

70. (S)-Ureidoglycolate:NADP+ oxidoreductase, EC 1.1.1.154
   NADP + Ureidoglycolate <=> NADPH + H+ + Oxalurate  (cytosol_0)
   Genes: Carnobacterium_maltaromaticum_A42_bc86__testmultiplegenomes.RAST.CDS.2192 or Carnobacterium_maltaromaticum_A42_bc86__testmultiplegenomes.RAST.CDS.2191 or Carnobacterium_maltaromaticum_A42_bc86__testmultiplegenomes.RAST.CDS.2194 or Carnobacterium_maltaromaticum_A42_bc86__testmultiplegenomes.RAST.CDS.2195 or Carnobacterium_maltaromaticum_A42_bc86__testmultiplegenomes.RAST.CDS.2193

71. (S)-Ureidoglycolate:NAD+ oxidoreductase, EC 1.1.1.154, 1.1.1.350
   NAD + Ureidoglycolate <=> NADH + H+ + Oxalurate  (cytosol_0)
   Genes: Carnobacterium_maltaromaticum_A42_bc86__testmultiplegenomes.RAST.CDS.2193 or Carnobacterium_maltaromaticum_A42_bc86__testmultiplegenomes.RAST.CDS.2195 or Carnobacterium_maltaromaticum_A42_bc86__testmultiplegenomes.RAST.CDS.2194 or Carnobacterium_maltaromaticum_A42_bc86__testmultiplegenomes.RAST.CDS.2191 or Carnobacterium_maltaromaticum_A42_bc86__testmultiplegenomes.RAST.CDS.2192

72. ATP GDP phosphotransferase, EC 2.7.4.6
   ATP + GDP => GTP + ADP  (cytosol_0)
   Genes: unknown gene

73. ATP:deoxyadenosine 5'-phosphotransferase, EC 2.7.1.76
   ATP + Deoxyadenosine => ADP + H+ + dAMP  (cytosol_0)
   Genes: Carnobacterium_maltaromaticum_A42_bc86__testmultiplegenomes.RAST.CDS.3116 and Carnobacterium_maltaromaticum_A42_bc86__testmultiplegenomes.RAST.CDS.3116

74. 2'-Deoxyadenosine 5'-monophosphate phosphohydrolase, EC 3.1.3.5
   H2O + dAMP => Phosphate + Deoxyadenosine  (cytosol_0)
   Genes: Carnobacterium_maltaromaticum_A42_bc86__testmultiplegenomes.RAST.CDS.234 or Carnobacterium_maltaromaticum_A42_bc86__testmultiplegenomes.RAST.CDS.237 or Carnobacterium_maltaromaticum_A42_bc86__testmultiplegenomes.RAST.CDS.236 or Carnobacterium_maltaromaticum_A42_bc86__testmultiplegenomes.RAST.CDS.4449 or Carnobacterium_maltaromaticum_A42_bc86__testmultiplegenomes.RAST.CDS.235 or Carnobacterium_maltaromaticum_A42_bc86__testmultiplegenomes.RAST.CDS.4450

75. Deoxyadenosine aminohydrolase, EC 3.5.4.4
   H2O + H+ + Deoxyadenosine => NH3 + Deoxyinosine  (cytosol_0)
   Genes: Carnobacterium_maltaromaticum_A42_bc86__testmultiplegenomes.RAST.CDS.415 or Carnobacterium_maltaromaticum_A42_bc86__testmultiplegenomes.RAST.CDS.414